Aminoacyl-tRNA biosynthesis in Salmonella newport (strain SL254)
Subsystem of Path2Models BMID000000140772, a genome-scale metabolic model of Salmonella newport (strain SL254). It holds 23 reactions and 53 genes.
The model assigns no subsystems; reactions are grouped by the KEGG pathway of their KEGG reaction, so a group may be only a fragment of its pathway. Arrows are two-way because the pipeline did not curate directions.

- H(+) + phosphate + L-selenocysteinyl-tRNA(Sec) <-> selenophosphate + L-seryl-tRNA(Sec) in the intracellular. selenophosphate:L-seryl-tRNASec selenium transferase (EC 2.9.1.1), encoded by SNSL254_A3961 or SNSL254_A4047 or SNSL254_A4792 or MetaCyc_GH9O_4565_MONOMER.
- H(+) + ATP + L-serine + tRNA(Sec) <-> diphosphate(3-) + AMP + L-seryl-tRNA(Sec) in the intracellular. L-serine:tRNASec ligase (AMP-forming) (EC 6.1.1.11), encoded by SNSL254_A0997 or MetaCyc_GH9O_2555_MONOMER.
- ATP + L-glutamate + tRNA(Glu) <-> diphosphate(3-) + AMP + L-glutamyl-tRNA(Glu) in the intracellular. L-glutamate:tRNA(Glu) ligase (AMP-forming) (EC 6.1.1.17, 6.1.1.24), encoded by SNSL254_A2607 or MetaCyc_GH9O_541_MONOMER.
- H(+) + diphosphate(3-) + AMP + L-isoleucyl-tRNA(Ile) <-> L-isoleucine zwitterion + ATP + tRNA(Ile) in the intracellular. L-Isoleucine:tRNA(Ile) ligase (AMP-forming) (EC 6.1.1.5), encoded by SNSL254_A0050 or MetaCyc_GH9O_55_MONOMER.
- H(+) + diphosphate(3-) + AMP + Asn-tRNA(Asn) <-> L-asparagine zwitterion + ATP + tRNA(Asn) in the intracellular. L-Asparagine:tRNA(Asn) ligase (AMP-forming) (EC 6.1.1.22), encoded by SNSL254_A1035 or MetaCyc_GH9O_2508_MONOMER.
- H(+) + diphosphate(3-) + AMP + L-histidyl-tRNA(His) <-> L-histidine zwitterion + ATP + tRNA(His) in the intracellular. L-Histidine:tRNA(His) ligase (AMP-forming) (EC 6.1.1.21), encoded by SNSL254_A2716 or MetaCyc_GH9O_417_MONOMER.
- H(+) + diphosphate(3-) + AMP + L-phenylalanyl-tRNA(Phe) <-> ATP + tRNA(Phe) + L-phenylalanine in the intracellular. L-Phenylalanine:tRNA(Ala) ligase (AMP-forming) (EC 6.1.1.20), encoded by SNSL254_A1448 or SNSL254_A1449 or MetaCyc_GH9O_1996_MONOMER or MetaCyc_GH9O_1997_MONOMER.
- 2 H(+) + diphosphate(3-) + AMP + Arg-tRNA(Arg) <-> ATP + L-argininium(1+) + tRNA(Arg) in the intracellular. L-Arginine:tRNA(Arg) ligase (AMP-forming) (EC 6.1.1.19), encoded by SNSL254_A2069 or MetaCyc_GH9O_1251_MONOMER.
- H(+) + diphosphate(3-) + AMP + Gln-tRNA(Gln) <-> ATP + L-glutamine zwitterion + tRNA(Gln) in the intracellular. L-Glutamine:tRNA(Gln) ligase (AMP-forming) (EC 6.1.1.18), encoded by SNSL254_A0745 or MetaCyc_GH9O_2852_MONOMER.
- H(+) + ATP + L-cysteine zwitterion + tRNA(Cys) <-> diphosphate(3-) + AMP + L-cysteinyl-tRNA(Cys) in the intracellular. L-Cysteine:tRNA(Cys) ligase (AMP-forming) (EC 6.1.1.16), encoded by SNSL254_A0590 or MetaCyc_GH9O_3020_MONOMER.
- H(+) + diphosphate(3-) + AMP + glycyl-tRNA(Gly) <-> glycine + ATP + tRNA(Gly) in the intracellular. glycine:tRNA(Gly) ligase (AMP-forming) (EC 6.1.1.14), encoded by SNSL254_A3931 or SNSL254_A3932 or MetaCyc_GH9O_4527_MONOMER or MetaCyc_GH9O_4528_MONOMER.
- ATP + L-aspartate(1-) + tRNA(Asp) <-> diphosphate(3-) + AMP + L-aspartyl-tRNA(Asn) in the intracellular. L-Aspartate:tRNA(Asp) ligase (AMP-forming) (EC 6.1.1.12, 6.1.1.23), encoded by SNSL254_A2060 or MetaCyc_GH9O_1261_MONOMER.
- H(+) + diphosphate(3-) + AMP + L-seryl-tRNA(Ser) <-> ATP + L-serine + tRNA(Ser) in the intracellular. L-Serine:tRNA(Ser) ligase (AMP-forming) (EC 6.1.1.11), encoded by SNSL254_A0997 or MetaCyc_GH9O_2555_MONOMER.
- H(+) + diphosphate(3-) + AMP + Met-tRNA(Met) <-> ATP + L-methionine zwitterion + tRNA(Met) in the intracellular. L-Methionine:tRNAMet ligase (AMP-forming) (EC 6.1.1.10), encoded by SNSL254_A2344 or MetaCyc_GH9O_864_MONOMER.
- H(+) + diphosphate(3-) + AMP + L-valyl-tRNA(Val) <-> L-valine zwitterion + ATP + tRNA(Val) in the intracellular. L-Valine:tRNAVal ligase (AMP-forming) (EC 6.1.1.9), encoded by SNSL254_A4824 or MetaCyc_GH9O_5622_MONOMER.
- H(+) + diphosphate(3-) + AMP + Ala-tRNA(Ala) <-> ATP + L-alanine zwitterion + tRNA(Ala) in the intracellular. L-Alanine:tRNA(Ala) ligase (AMP-forming) (EC 6.1.1.7), encoded by SNSL254_A3029 or MetaCyc_GH9O_3505_MONOMER.
- H(+) + ATP + L-lysinium(1+) + MNXM95609 <-> diphosphate(3-) + AMP + L-lysyl-tRNA(Lys) in the intracellular. L-Lysine:tRNALys ligase (AMP-forming) (EC 6.1.1.6), encoded by SNSL254_A3274 or SNSL254_A4705 or MetaCyc_GH9O_3777_MONOMER or MetaCyc_GH9O_5464_MONOMER.
- H(+) + diphosphate(3-) + AMP + Leu-tRNA(Leu) <-> L-leucine zwitterion + ATP + tRNA(Leu) in the intracellular. L-Leucine:tRNA(Leu) ligase (AMP-forming) (EC 6.1.1.4), encoded by SNSL254_A0705 or MetaCyc_GH9O_2895_MONOMER.
- H(+) + diphosphate(3-) + AMP + L-threonyl-tRNA(Thr) <-> L-threonine zwitterion + ATP + tRNA(Thr) in the intracellular. L-Threonine:tRNA(Thr) ligase (AMP-forming) (EC 6.1.1.3), encoded by SNSL254_A1444 or MetaCyc_GH9O_2002_MONOMER.
- H(+) + diphosphate(3-) + AMP + L-tryptophyl-tRNA(Trp) <-> ATP + tRNA(Trp) + L-tryptophan zwitterion in the intracellular. L-Tryptophan -tRNA(Trp) ligase (AMP-forming) (EC 6.1.1.2), encoded by SNSL254_A3753 or SNSL254_A4862 or MetaCyc_GH9O_4321_MONOMER or MetaCyc_GH9O_5660_MONOMER.
- H(+) + diphosphate(3-) + AMP + L-tyrosyl-tRNA(Tyr) <-> ATP + L-tyrosine zwitterion + tRNA(Tyr) in the intracellular. L-Tyrosine:tRNA(Tyr) ligase (AMP-forming) (EC 6.1.1.1), encoded by SNSL254_A1559 or MetaCyc_GH9O_1869_MONOMER.
- H(+) + diphosphate(3-) + AMP + L-prolyl-tRNA(Pro) <-> L-proline + ATP + tRNA(Pro) in the intracellular. L-proline:tRNA(Pro) ligase (AMP-forming) (EC 6.1.1.15), encoded by SNSL254_A0264 or MetaCyc_GH9O_307_MONOMER.
- (6S)-5,6,7,8-tetrahydrofolate + N-formylmethionyl-tRNA(fMet) <-> 10-formyltetrahydrofolate(2-) + Met-tRNA(Met) in the intracellular. 10-Formyltetrahydrofolate:L-methionyl-tRNA N-formyltransferase (EC 2.1.2.9), encoded by SNSL254_A3676.